blankName (saracardoso/Metabolic_Models): genome-scale metabolic model of Homo sapiens
File 31_scrEXT003_Memory CD4 Tcells.xml.gz in the GitHub repository saracardoso/Metabolic_Models.

The model has 11894 reactions, 7131 metabolites and 3052 genes. Metabolites by compartment: cytosol 2708, extracellular 1599, mitochondria 817, endoplasmic reticulum 783, peroxisome 422, lysosome 395, Golgi apparatus 286, nucleus 120, inner mitochondria 1.

Subsystems (reactions, genes):
- Transport reactions: 4034, 586
- Exchange/demand reactions: 1497, 0
- Drug metabolism: 572, 55
- Fatty acid oxidation: 455, 65
- Peptide metabolism: 242, 0
- Bile acid biosynthesis: 230, 97
- Formation and hydrolysis of cholesterol esters: 173, 4
- Leukotriene metabolism: 169, 205
- Carnitine shuttle (endoplasmic reticular): 131, 7
- Xenobiotics metabolism: 122, 98
- Sphingolipid metabolism: 120, 134
- Nucleotide metabolism: 118, 159
- Arachidonic acid metabolism: 118, 107
- Carnitine shuttle (mitochondrial): 112, 8
- Phenylalanine, tyrosine and tryptophan biosynthesis: 106, 109
- Purine metabolism: 104, 138
- Glycerophospholipid metabolism: 94, 109
- Inositol phosphate metabolism: 87, 108
- N-glycan metabolism: 84, 69
- Keratan sulfate degradation: 76, 13
- Omega-3 fatty acid metabolism: 75, 53
- Glycerolipid metabolism: 74, 66
- Pyrimidine metabolism: 73, 75
- Steroid metabolism: 73, 92
- Fatty acid activation (cytosolic): 67, 17
- Arginine and proline metabolism: 65, 53
- Glycine, serine and threonine metabolism: 63, 50
- Retinol metabolism: 63, 99
- Fatty acid biosynthesis: 62, 22
- Acyl-CoA hydrolysis: 62, 8
- Estrogen metabolism: 62, 71
- Folate metabolism: 62, 18
- Prostaglandin biosynthesis: 61, 39
- Beta oxidation of even-chain fatty acids (mitochondrial): 59, 13
- Keratan sulfate biosynthesis: 59, 22
- Cholesterol metabolism: 57, 31
- Carnitine shuttle (cytosolic): 56, 3
- Fatty acid activation (endoplasmic reticular): 55, 11
- Tyrosine metabolism: 53, 40
- Miscellaneous: 53, 68
- Valine, leucine, and isoleucine metabolism: 52, 48
- Beta oxidation of even-chain fatty acids (peroxisomal): 50, 9
- Blood group biosynthesis: 49, 16
- Tricarboxylic acid cycle and glyoxylate/dicarboxylate metabolism: 47, 53
- Chondroitin / heparan sulfate biosynthesis: 45, 44
- Vitamin E metabolism: 45, 55
- Chondroitin sulfate degradation: 44, 17
- Glycolysis / Gluconeogenesis: 40, 81
- Cysteine and methionine metabolism: 40, 39
- Glycosphingolipid biosynthesis-lacto and neolacto series: 40, 25
- Omega-6 fatty acid metabolism: 39, 38
- Starch and sucrose metabolism: 38, 31
- Beta oxidation of unsaturated fatty acids (n-9) (peroxisomal): 38, 9
- Beta oxidation of odd-chain fatty acids (mitochondrial): 38, 12
- Alanine, aspartate and glutamate metabolism: 37, 37
- Lysine metabolism: 37, 46
- Protein degradation: 35, 21
- Pyruvate metabolism: 33, 47
- Bile acid recycling: 33, 16
- Amino sugar and nucleotide sugar metabolism: 32, 31
- Fatty acid biosynthesis (unsaturated): 32, 15
- Glycosphingolipid biosynthesis-ganglio series: 32, 24
- Nicotinate and nicotinamide metabolism: 32, 48
- Fatty acid biosynthesis (even-chain): 30, 6
- Eicosanoid metabolism: 30, 32
- Heparan sulfate degradation: 30, 13
- Pentose phosphate pathway: 29, 29
- Fatty acid biosynthesis (odd-chain): 29, 1
- Linoleate metabolism: 29, 61
- Androgen metabolism: 29, 23
- Glycosylphosphatidylinositol (GPI)-anchor biosynthesis: 29, 25
- Vitamin D metabolism: 28, 10
- Cholesterol biosynthesis 1 (Bloch pathway): 27, 21
- Biopterin metabolism: 27, 12
- Pool reactions: 25, 19
- Protein assembly: 24, 13
- Beta oxidation of poly-unsaturated fatty acids (mitochondrial): 22, 11
- Galactose metabolism: 21, 29
- Propanoate metabolism: 21, 45
- Acylglycerides metabolism: 21, 39
- Beta oxidation of phytanic acid (peroxisomal): 21, 24
- Beta oxidation of unsaturated fatty acids (n-9) (mitochondrial): 21, 14
- Glycosphingolipid metabolism: 21, 78
- Isolated: 21, 474
- Aminoacyl-tRNA biosynthesis: 20, 20
- Fatty acid elongation (even-chain): 20, 15
- O-glycan metabolism: 19, 33
- Beta oxidation of di-unsaturated fatty acids (n-6) (peroxisomal): 19, 11
- Beta oxidation of di-unsaturated fatty acids (n-6) (mitochondrial): 19, 16
- Pantothenate and CoA biosynthesis: 19, 15
- Porphyrin metabolism: 18, 18
- Fructose and mannose metabolism: 17, 27
- Glutathione metabolism: 17, 33
- Beta oxidation of unsaturated fatty acids (n-7) (mitochondrial): 17, 14
- Cholesterol biosynthesis 3 (Kandustch-Russell pathway): 16, 9
- Pentose and glucuronate interconversions: 15, 13
- Histidine metabolism: 15, 45
- Tryptophan metabolism: 14, 19
- Biotin metabolism: 14, 4
- Beta-alanine metabolism: 13, 19
- Beta oxidation of branched-chain fatty acids (mitochondrial): 13, 10
- Serotonin and melatonin biosynthesis: 13, 29
- Metabolism of other amino acids: 12, 9
- Fatty acid elongation (odd-chain): 12, 15
- Fatty acid desaturation (even-chain): 12, 6
- Dietary fiber binding: 12, 0
- Glucocorticoid biosynthesis: 11, 8
- Ascorbate and aldarate metabolism: 11, 8
- Vitamin B6 metabolism: 11, 8
- Oxidative phosphorylation: 10, 100
- ROS detoxification: 10, 4
- Terpenoid backbone biosynthesis: 10, 8
- Glycosphingolipid biosynthesis-globo series: 10, 13
- Ubiquinone synthesis: 10, 3
- Artificial reactions: 9, 0
- Protein modification: 8, 205
- Sulfur metabolism: 8, 7
- C5-branched dibasic acid metabolism: 8, 3
- Carnitine shuttle (peroxisomal): 8, 7
- Beta oxidation of unsaturated fatty acids (n-7) (peroxisomal): 8, 9
- Ether lipid metabolism: 8, 40
- Phosphatidylinositol phosphate metabolism: 8, 9
- Butanoate metabolism: 7, 18
- Riboflavin metabolism: 6, 13
- Thiamine metabolism: 6, 3
- Vitamin A metabolism: 6, 7
- Phenylalanine metabolism: 6, 3
- Cholesterol biosynthesis 2: 4, 3
- Heme synthesis: 4, 2
- Vitamin B12 metabolism: 3, 2
- Heme degradation: 3, 3
- CoA synthesis: 3, 1
- Fatty acid desaturation (odd-chain): 2, 2
- Urea cycle: 2, 1
- Hippurate metabolism: 2, 0
- Lipoic acid metabolism: 1, 1
- Beta oxidation of odd-chain fatty acids (peroxisomal): 1, 0
- Vitamin C metabolism: 1, 0
- Vitamin B2 metabolism: 1, 1
- CoA catabolism: 1, 0

Biomass reaction Protein pool for biomass reaction: 0.0721 glycyl-tRNA(gly) + 0.0801 L-alanyl-tRNA(ala) + 0.0512 L-arginyl-tRNA(arg) + 0.0375 L-asparaginyl-tRNA(asn) + 0.0556 L-aspartyl-tRNA(asp) + 0.0183 L-cysteinyl-tRNA(cys) + 0.0428 L-glutaminyl-tRNA(gln) + 0.0783 L-glutamyl-tRNA(glu) + 0.0228 L-histidyl-tRNA(his) + 0.0442 L-isoleucyl-tRNA(ile) + 0.0911 L-leucyl-tRNA(leu) + 0.0719 L-lysyl-tRNA(lys) + 0.0222 L-methionyl-tRNA(met) + 0.0368 L-phenylalanyl-tRNA(phe) + 0.051 L-prolyl-tRNA(pro) + 0.0661 L-seryl-tRNA(ser) + 0.0535 L-threonyl-tRNA(thr) + 0.0098 L-tryptophanyl-tRNA(trp) + 0.0281 L-tyrosyl-tRNA(tyr) + 0.0667 L-valyl-tRNA(val) => 0.0801 tRNA(ala) + 0.0512 tRNA(arg) + 0.0375 tRNA(asn) + 0.0556 tRNA(asp) + 0.0183 tRNA(cys) + 0.0428 tRNA(gln) + 0.0783 tRNA(glu) + 0.0721 tRNA(gly) + 0.0228 tRNA(his) + 0.0442 tRNA(ile) + 0.0911 tRNA(leu) + 0.0719 tRNA(lys) + 0.0222 tRNA(met) + 0.0368 tRNA(phe) + 0.051 tRNA(pro) + 0.0661 tRNA(ser) + 0.0535 tRNA(thr) + 0.0098 tRNA(trp) + 0.0281 tRNA(tyr) + 0.0667 tRNA(val) + protein pool biomass

Biomass reaction Lipid pool for biomass reaction: 0.1155 cholesterol + 0.0115 cholesterol-ester pool + 0.0205 CL pool + 0.5029 PC-LD pool + 0.1905 PE-LD pool + 0.0692 PI pool + 0.019 PS-LD pool + 0.0613 SM pool + 0.0096 PG-CL pool => lipid pool biomass